Unconfirmed_Organism:_Genus_species_SEED_model (diCenzo-GC/M14_genome_analyses): genome-scale metabolic model of an organism or community that the file does not name
File M14_reAnnotated_model.xml in the GitHub repository diCenzo-GC/M14_genome_analyses.

The model has 1925 reactions, 1978 metabolites and 2069 genes. Metabolites by compartment: cytosol_0 1762, extracellular_0 216.
The model file names no subsystems; reactions are grouped by the subsystem or pathway that their identifiers have in BiGG, VMH, KEGG or MetaCyc, so a group may be only a fragment of its pathway.

Subsystems (reactions, genes):
- Reactions with no subsystem: 507, 612
- Transport: 131, 361
- Exchange and demand reactions: 111, 0
- Purine metabolism: 70, 148
- Pyrimidine metabolism: 70, 94
- Fatty acid biosynthesis: 43, 51
- Porphyrin and chlorophyll metabolism: 39, 39
- Arginine and proline metabolism: 33, 74
- Glycine, serine and threonine metabolism: 32, 91
- Valine, leucine and isoleucine degradation: 26, 39
- Cysteine and methionine metabolism: 26, 48
- Glycolysis / Gluconeogenesis: 24, 80
- Pentose phosphate pathway: 24, 64
- Glyoxylate and dicarboxylate metabolism: 22, 60
- Phenylalanine, tyrosine and tryptophan biosynthesis: 21, 34
- Pentose and glucuronate interconversions: 20, 49
- Histidine metabolism: 20, 67
- Fatty acid elongation: 19, 20
- Alanine, aspartate and glutamate metabolism: 19, 51
- Ubiquinone and other terpenoid-quinone biosynthesis: 19, 39
- Nicotinate and nicotinamide metabolism: 18, 27
- Lipopolysaccharide biosynthesis: 18, 19
- Fructose and mannose metabolism: 16, 33
- Amino sugar and nucleotide sugar metabolism: 16, 56
- Terpenoid backbone biosynthesis: 15, 20
- Folate biosynthesis: 13, 28
- Lysine degradation: 13, 20
- Glycerophospholipid metabolism: 13, 26
- Vitamin B6 metabolism: 13, 20
- Pantothenate and CoA biosynthesis: 13, 25
- Naphthalene degradation: 13, 16
- Propanoate metabolism: 12, 25
- Riboflavin metabolism: 12, 20
- Pyruvate metabolism: 12, 33
- Glutathione metabolism: 11, 26
- Benzoate degradation: 11, 21
- Citrate cycle (TCA cycle): 11, 16
- Tyrosine metabolism: 11, 24
- One carbon pool by folate: 11, 25
- Valine, leucine and isoleucine biosynthesis: 11, 19
- Lysine biosynthesis: 11, 12
- Inositol phosphate metabolism: 11, 24
- Starch and sucrose metabolism: 10, 13
- Tryptophan metabolism: 10, 16
- Biosynthesis of unsaturated fatty acids: 10, 2
- Streptomycin biosynthesis: 9, 27
- Phenylalanine metabolism: 9, 27
- Galactose metabolism: 9, 31
- Phenylpropanoid biosynthesis: 9, 4
- beta-Alanine metabolism: 8, 36
- Thiamine metabolism: 8, 13
- Anthocyanin biosynthesis: 8, 3
- Peptidoglycan biosynthesis: 7, 14
- Chlorocyclohexane and chlorobenzene degradation: 7, 5
- Primary bile acid biosynthesis: 7, 6
- Ascorbate and aldarate metabolism: 7, 20
- Fatty Acid Degradation: 7, 30
- Retinol metabolism: 7, 15
- Steroid biosynthesis: 6, 11
- Carotenoid biosynthesis: 5, 4
- Methane metabolism: 5, 14
- Nitrogen metabolism: 5, 16
- Phosphonate and phosphinate metabolism: 5, 8
- Xylene degradation: 5, 2
- Atrazine degradation: 5, 9
- Geraniol degradation: 5, 6
- D-Glutamine and D-glutamate metabolism: 5, 13
- Sulfur metabolism: 5, 7
- Biotin metabolism: 5, 11
- Glycerolipid metabolism: 5, 38
- Limonene and pinene degradation: 4, 6
- Arachidonic acid metabolism: 4, 1
- L-idonate degradation: 4, 5
- Polycyclic aromatic hydrocarbon degradation: 4, 4
- Fluorobenzoate degradation: 4, 4
- Isoquinoline alkaloid biosynthesis: 4, 7
- Carbon fixation in photosynthetic organisms: 4, 17
- Dioxin degradation: 4, 3
- Butanoate metabolism: 4, 13
- Drug metabolism - other enzymes: 4, 7
- Chloroalkane and chloroalkene degradation: 4, 42
- Sphingolipid metabolism: 3, 4
- Flavone and flavonol biosynthesis: 3, 6
- alpha-Linolenic acid metabolism: 3, 4
- Taurine and hypotaurine metabolism: 3, 10
- Aminobenzoate degradation: 3, 8
- Toluene degradation: 3, 8
- D-Alanine metabolism: 3, 11
- Ether lipid metabolism: 3, 3
- Caffeine metabolism: 3, 1
- Drug metabolism - cytochrome P450: 3, 10
- Polyketide sugar unit biosynthesis: 3, 5
- Caprolactam degradation: 2, 3
- glycerol-3-phosphate to cytochrome bo oxidase electron transfer: 2, 6
- Styrene degradation: 2, 4
- Tropane, piperidine and pyridine alkaloid biosynthesis: 2, 3
- Carbon fixation pathways in prokaryotes: 2, 6
- propene degradation: 2, 2
- Cyanoamino acid metabolism: 2, 5
- catechol degradation to beta-ketoadipate: 2, 2
- Monoterpenoid biosynthesis: 2, 5
- Indole alkaloid biosynthesis: 2, 5
- D-Arginine and D-ornithine metabolism: 2, 2
- superpathway of chorismate metabolism: 2, 10
- adenosylcobalamin biosynthesis II (aerobic): 2, 3
- Penicillin and cephalosporin biosynthesis: 2, 3
- aerobic respiration I (cytochrome c): 2, 7
- Synthesis and degradation of ketone bodies: 2, 5
- C5-Branched dibasic acid metabolism: 2, 3
- Glycosphingolipid biosynthesis - ganglio series: 2, 4
- Zeatin biosynthesis: 2, 2
- long-chain fatty acid activation: 2, 8
- Lipid A-core biosynthesis (E. coli K-12): 2, 0
- Biosynthesis of siderophore group nonribosomal peptides: 1, 2
- cyanurate degradation: 1, 2
- superpathway of purines degradation in plants: 1, 2
- homospermidine biosynthesis: 1, 2
- superpathway of (Kdo)2-lipid A biosynthesis: 1, 6
- (aminomethyl)phosphonate degradation: 1, 2
- anaerobic aromatic compound degradation (Thauera aromatica): 1, 2
- iron reduction and absorption: 1, 1
- 2-deoxy-D-glucose 6-phosphate degradation: 1, 2
- pyruvate fermentation to opines: 1, 6
- Steroid degradation: 1, 1
- poly(ribitol phosphate) wall teichoic acid biosynthesis I (B. subtilis): 1, 1
- fructan biosynthesis: 1, 2
- Steroid hormone biosynthesis: 1, 4
- citrate lyase activation: 1, 2
- superpathway of phospholipid biosynthesis I (bacteria): 1, 3
- Clavulanic acid biosynthesis: 1, 2
- acetyl-CoA fermentation to butanoate II: 1, 1
- rutin degradation: 1, 2
- succinoglycan biosynthesis: 1, 2
- Selenocompound metabolism: 1, 2
- superoxide radicals degradation: 1, 4
- choline-O-sulfate degradation: 1, 4
- homoglutathione biosynthesis: 1, 1
- Diterpenoid biosynthesis: 1, 1
- rubber biosynthesis: 1, 1
- sophoraflavanone G biosynthesis: 1, 2
- colanic acid building blocks biosynthesis: 1, 3
- glycerol degradation V: 1, 4
- D-galacturonate degradation II: 1, 2
- formaldehyde oxidation II (glutathione-dependent): 1, 2
- heterolactic fermentation: 1, 1
- superpathway of phospholipid biosynthesis II (plants): 1, 1
- ATP biosynthesis: 1, 9
- Isoflavonoid biosynthesis: 1, 1
- Ethylbenzene degradation: 1, 2
- L-isoleucine degradation II: 1, 1
- L-carnitine degradation II: 1, 1
- dibenzothiophene desulfurization: 1, 2
- lactose degradation II: 1, 3
- L-carnitine degradation I: 1, 2
- Metabolism of xenobiotics by cytochrome P450: 1, 10
- L-methionine salvage from L-homocysteine: 1, 1
- L-lysine biosynthesis V: 1, 1
- L-valine degradation I: 1, 1
- Sesquiterpenoid and triterpenoid biosynthesis: 1, 2
- superpathway of cytosolic glycolysis (plants), pyruvate dehydrogenase and TCA cycle: 1, 4
- superpathway of histidine, purine, and pyrimidine biosynthesis: 1, 1
- pentose phosphate pathway (oxidative branch) I: 1, 2
- sorbitol biosynthesis II: 1, 1
- 2'-deoxymugineic acid phytosiderophore biosynthesis: 1, 1
- L-lysine biosynthesis I: 1, 0

Biomass reaction GramNegativeBiomass auto biomass: 0.211073 L-Threonine + Protein biosynthesis + 0.179456 L-Serine + RNA transcription + 0.0472019 L-Tryptophan + 0.135407 GTP + 0.50987 Glycine + 0.200831 L-Aspartate + 0.375389 L-Leucine + 35.5403 H2O + 0.00309647 Mn2+ + 0.0250106 core oligosaccharide lipid A + 0.241799 L-Isoleucine + 0.0197031 dGTP + 40.1102 ATP + 0.00309647 Tetrahydrofolate + 0.00309647 Ca2+ + 0.00309647 ACP + 0.010648 Diisoheptadecanoylphosphatidylglycerol + 0.154519 L-Phenylalanine + 0.219088 L-Glutamine + 0.0123345 TTP + 0.246697 L-Arginine + 0.285438 L-Lysine + 0.00309647 Co2+ + 0.00309647 5-Methyltetrahydrofolate + 0.120677 L-Tyrosine + 0.00309647 Ubiquinone-8 + 0.00309647 TPP + 0.00309647 Sulfate + 0.352233 L-Valine + 0.00309647 10-Formyltetrahydrofolate + 0.00309647 Calomide + 0.00309647 Cl- + 0.00309647 Spermidine + 0.00309647 Zn2+ + 0.010648 Diisoheptadecanoylphosphatidylethanolamine + 0.00309647 NADP + 0.00309647 Putrescine + 0.00309647 Menaquinone 8 + 0.00309647 Cu2+ + 0.00309647 Mg + 0.00309647 CoA + 0.00309647 Riboflavin + 0.00309647 fe3 + 0.010648 Isoheptadecanoylcardiolipin (B. subtilis) + 0.184355 L-Proline + 0.0250106 Peptidoglycan polymer (n subunits) + 0.00309647 Heme + 0.0841036 CTP + 0.010648 Dianteisoheptadecanoylphosphatidylethanolamine + 0.0792636 L-Histidine + 0.0123345 dATP + 0.00309647 S-Adenosyl-L-methionine + 0.00309647 Siroheme + 0.427934 L-Alanine + 0.010648 Phosphatidylglycerol dioctadecanoyl + 0.200831 L-Asparagine + 0.00309647 K+ + 0.00309647 Fe2+ + 0.00309647 GSH + 0.0250106 Bactoprenyl diphosphate + 0.00309647 2-Demethylmenaquinone 8 + 0.010648 Dianteisoheptadecanoylphosphatidylglycerol + 0.00309647 NAD + 0.0761465 L-Cysteine + 0.219088 L-Glutamate + 0.127801 L-Methionine + DNA replication + 0.010648 Stearoylcardiolipin (B. subtilis) + 0.00309647 FAD + 0.010648 Anteisoheptadecanoylcardiolipin (B. subtilis) + 0.0908319 UTP + 0.00309647 Pyridoxal phosphate + 0.010648 phosphatidylethanolamine dioctadecanoyl + 0.0197031 dCTP => 0.484593 PPi + 0.00309647 Cobinamide + 0.00309647 Dimethylbenzimidazole + Biomass + 0.00309647 apo-ACP + 40 ADP + 40 H+ + 0.0250106 Peptidoglycan polymer (n-1 subunits) + 39.9969 Phosphate